Amino acid metabolism: Valine, Leucine and Isoleucine biosynthesis in an organism or community that the file does not name
Subsystem of SRR9205621.asm1 (Gibbons-Lab/2021_microbiome_course_data), a genome-scale metabolic model of an organism or community that the file does not name. It holds 3 reactions and 2 genes.
The model file names no subsystems; reactions are grouped by the subsystem or pathway that their identifiers have in BiGG, VMH, KEGG or MetaCyc, so a group may be only a fragment of its pathway.

- 2-(alpha-Hydroxyethyl)thiamine diphosphate + Pyruvate → (S)-2-Acetolactate + Thiamine diphosphate in the cytosol. Acetolactate synthase (step 2), encoded by k141_77_30.
- (S)-2-Aceto-2-hydroxybutanoate → (R)-3-Hydroxy-3-methyl-2-oxopentanoate in the cytosol. Ketol-acid reductoisomerase, encoded by k141_77_28.
- (R)-3-Hydroxy-3-methyl-2-oxopentanoate + H+ + NADPH → (R)-2,3-Dihydroxy-3-methylpentanoate + NADP+ in the cytosol. Ketol-acid reductoisomerase, (R)-2,3-Dihydroxy-3-methylpentanoate forming, encoded by k141_77_28.